bin78.mdl (vicru93/Community-scale-metabolic-modelling-in-AD): Pentose phosphate pathway
Organism: an organism or community that the file does not name
6 reactions and 12 genes.
The model file names no subsystems; reactions are grouped by the subsystem or pathway that their identifiers have in BiGG, VMH, KEGG or MetaCyc, so a group may be only a fragment of its pathway.

- ATP + D-Ribose -> ADP + H+ + ribose-5-phosphate in the cytosol. ATP:D-ribose 5-phosphotransferase (EC 2.7.1.15), encoded by bin78.fa_assembly.RAST.CDS.1952_mRNA and bin78.fa_assembly.RAST.CDS.1952.
- ribose-5-phosphate <-> D-Ribulose5-phosphate in the cytosol. D-ribose-5-phosphate aldose-ketose-isomerase (EC 5.3.1.6), encoded by bin78.fa_assembly.RAST.CDS.1346 and bin78.fa_assembly.RAST.CDS.1346_mRNA.
- D-Ribulose5-phosphate <-> D-Xylulose5-phosphate in the cytosol. D-Ribulose-5-phosphate 3-epimerase (EC 5.1.3.1), encoded by bin78.fa_assembly.RAST.CDS.232_mRNA and bin78.fa_assembly.RAST.CDS.232.
- Glyceraldehyde3-phosphate + Sedoheptulose7-phosphate <-> ribose-5-phosphate + D-Xylulose5-phosphate in the cytosol. Sedoheptulose-7-phosphate:D-glyceraldehyde-3-phosphate glycolaldehyde transferase (EC 2.2.1.1), encoded by (bin78.fa_assembly.RAST.CDS.589 and bin78.fa_assembly.RAST.CDS.589_mRNA) or (bin78.fa_assembly.RAST.CDS.284_mRNA and bin78.fa_assembly.RAST.CDS.284).
- ATP + ribose-5-phosphate <-> AMP + H+ + PRPP in the cytosol. ATP:D-ribose-5-phosphate diphosphotransferase (EC 2.7.6.1), encoded by bin78.fa_assembly.RAST.CDS.322_mRNA and bin78.fa_assembly.RAST.CDS.322.
- ADP + H+ + deoxyribose-5-phosphate <-> ATP + Thyminose in the cytosol. Deoxyribokinase (EC 2.7.1.15), encoded by bin78.fa_assembly.RAST.CDS.1952_mRNA and bin78.fa_assembly.RAST.CDS.1952.

Genes: bin78.fa_assembly.RAST.CDS.1346, bin78.fa_assembly.RAST.CDS.1346_mRNA, bin78.fa_assembly.RAST.CDS.1952_mRNA, bin78.fa_assembly.RAST.CDS.1952, bin78.fa_assembly.RAST.CDS.232_mRNA, bin78.fa_assembly.RAST.CDS.232, bin78.fa_assembly.RAST.CDS.322_mRNA, bin78.fa_assembly.RAST.CDS.322, bin78.fa_assembly.RAST.CDS.589, bin78.fa_assembly.RAST.CDS.589_mRNA, bin78.fa_assembly.RAST.CDS.284_mRNA, bin78.fa_assembly.RAST.CDS.284